Pyruvate metabolism in Lachnospiraceae bacterium RM5
Subsystem of 1200721.0 (lanl/friendlyNets), a genome-scale metabolic model of Lachnospiraceae bacterium RM5. It holds 5 reactions and 6 genes.
The model file names no subsystems; reactions are grouped by the subsystem or pathway that their identifiers have in BiGG, VMH, KEGG or MetaCyc, so a group may be only a fragment of its pathway.

- Oxaloacetate + H+ -> CO2 + Pyruvate in the cytosol. oxaloacetate carboxy-lyase (pyruvate-forming) (EC 1.1.1.38, 1.1.1.40, 4.1.1.112), encoded by SEP72601.1 or SEP72568.1.
- D-Lactate + NAD <-> NADH + Pyruvate + H+ in the cytosol. (R)-Lactate:NAD+ oxidoreductase (EC 1.1.1.28), encoded by SEP69234.1.
- ATP + Phosphate + Pyruvate -> PPi + AMP + Phosphoenolpyruvate + 2 H+ in the cytosol. ATP:pyruvate,phosphate phosphotransferase (EC 2.7.9.1), encoded by SEP58111.1.
- NADP + L-Malate -> NADPH + CO2 + Pyruvate in the cytosol. (S)-Malate:NADP+ oxidoreductase(oxaloacetate-decarboxylating) (EC 1.1.1.40), encoded by SEP64422.1.
- Acetyl-CoA + Formate -> CoA + Pyruvate in the cytosol. Acetyl-CoA:formate C-acetyltransferase (EC 2.3.1.54), encoded by SEQ28610.1.

Genes: SEP72601.1, SEP72568.1, SEP69234.1, SEP58111.1, SEP64422.1, SEQ28610.1